Pentose and glucuronate interconversions in Enterococcus hirae (strain ATCC 9790 / DSM 20160 / JCM 8729 / LMG 6399 / NBRC 3181 / NCIMB 6459 / NCDO 1258)
Subsystem of Path2Models BMID000000142748, a genome-scale metabolic model of Enterococcus hirae (strain ATCC 9790 / DSM 20160 / JCM 8729 / LMG 6399 / NBRC 3181 / NCIMB 6459 / NCDO 1258). It holds 7 reactions and 9 genes.
The model assigns no subsystems; reactions are grouped by the KEGG pathway of their KEGG reaction, so a group may be only a fragment of its pathway. Arrows are two-way because the pipeline did not curate directions.

1. D-Ribulose-5-phosphate 3-epimerase (MNXR4653_i), EC 5.1.3.1
   D-xylulose 5-phosphate(2-) <=> D-ribulose 5-phosphate(2-)  (intracellular)
   Genes: EHR_05710

2. 3-dehydro-L-gulonate-6-phosphate carboxy-lyase (MNXR3177_i), EC 4.1.1.85
   H(+) + 3-dehydro-L-gulonate 6-phosphate <=> L-xylulose 5-phosphate(2-) + CO(2)  (intracellular)
   Genes: EHR_13085

3. L-ribulose-5-phosphate 3-epimerase (MNXR5347_i), EC 5.-.-.-, 5.1.3.1, 5.1.3.22
   L-xylulose 5-phosphate(2-) <=> L-ribulose 5-phosphate(2-)  (intracellular)
   Genes: EHR_13075 or EHR_13080

4. L-ribulose-5-phosphate 4-epimerase (MNXR4588_i), EC 5.1.3.4
   D-xylulose 5-phosphate(2-) <=> L-ribulose 5-phosphate(2-)  (intracellular)
   Genes: EHR_13070

5. UTP:alpha-D-glucose-1-phosphate uridylyltransferase (MNXR37123_i), EC 2.7.7.9
   H(+) + diphosphate(3-) + UDP-D-glucose(2-) <=> H(+) + UTP (3-) + alpha-D-glucose 1-phosphate(2-)  (intracellular)
   Genes: EHR_08705

6. UDP-glucose:NAD+ 6-oxidoreductase (MNXR24865_i), EC 1.1.1.22
   H2O + UDP-D-glucose(2-) + 2 NAD(+) <=> 3 H(+) + 2 NADH(2-) + UDP-alpha-D-glucuronate(3-)  (intracellular)
   Genes: EHR_08935

7. ATP:L-xylulose 1-phosphotransferase (MNXR59298_i), EC 2.7.1.5
   ATP + L-Xylulose <=> ADP + L-Xylulose 1-phosphate  (intracellular)
   Genes: EHR_02415 or EHR_02420

Genes: EHR_05710, EHR_13085, EHR_13070, EHR_13075, EHR_13080, EHR_08705, EHR_08935, EHR_02415, EHR_02420